Pseudomonas putida KT2440 merged with RP_model_1_4 (brsynth/rptools): metacyc:UDP-N-acetyl-D-glucosamine biosynthesis I
Organism: Pseudomonas putida KT2440
3 reactions and 2 genes.

1. RB731764F, EC 5.4.2.10
   D-glucosamine 6-phosphate <-> alpha-D-glucosamine 1-phosphate  (cytoplasm)
   Genes: GLMM_PSEPK
   Rhea 23424, 23425; KEGG R02060; MetaNetX MNXR102526

2. R52DA2DF9, EC 2.3.1.157
   acetyl-CoA + alpha-D-glucosamine 1-phosphate -> H(+) + CoA + N-acetyl-alpha-D-glucosamine 1-phosphate  (cytoplasm)
   Genes: GLMU_PSEPK
   Rhea 13725, 13726; KEGG R05332; MetaNetX MNXR109490

3. RCEB7D709, EC 2.7.7.23
   H(+) + UTP + N-acetyl-alpha-D-glucosamine 1-phosphate -> diphosphate + UDP-N-acetyl-alpha-D-glucosamine  (cytoplasm)
   Genes: GLMU_PSEPK
   Rhea 13509, 13510; KEGG R00416; MetaNetX MNXR106519